SRR9221957.asm1 (Gibbons-Lab/2021_microbiome_course_data): Alternate Carbon Metabolism
Organism: an organism or community that the file does not name
111 reactions and 102 genes.
The model file names no subsystems; reactions are grouped by the subsystem or pathway that their identifiers have in BiGG, VMH, KEGG or MetaCyc, so a group may be only a fragment of its pathway.

1. 1,3-propanediol dehydrogenase
   3-Hydroxypropanal + H+ + NADPH <-> 1,3-Propanediol + NADP+  (cytosol)
   Genes: k79_133_81

2. 2-dehydro-3-deoxy-D-arabinonate Aldolase
   2-dehydro-3-deoxy-D-arabinonate <-> Glycolaldehyde + Pyruvate  (cytosol)
   Genes: k79_59_26

3. 2-dehydro-D-gluconate reductase (NADH)
   2-Dehydro-D-gluconate + H+ + NADH -> D-Gluconate + NAD+  (cytosol)

4. 5-keto-D-gluconate 5-reductase
   D-Gluconate + NAD+ <-> 5-Dehydro-D-gluconate + H+ + NADH  (cytosol)
   Genes: k79_93_27

5. Gluconokinase, EC 2.7.1.12
   ATP + D-Gluconate -> 6-Phospho-D-gluconate + ADP + H+  (cytosol)
   Genes: k79_66_51

6. Alpha-amylase (periplasm)
   1,4-alpha-D-glucan -> Maltohexaose  (periplasm)
   Genes: k79_35_10 or k79_91_7

7. Arbutin 6-phosphate glucohydrolase, EC 3.2.1.86
   Arbutin 6-phosphate + H2O -> D-Glucose 6-phosphate + Hydroquinone  (cytosol)
   Genes: k79_160_22 or k79_30_19 or k79_33_28 or k79_70_17 or (k79_160_22 and k79_33_28)

8. Phosphoglucomutase, EC 5.4.2.2, 5.4.2.5, 5.4.2.8
   D-Glucose 1-phosphate <-> D-Glucose 6-phosphate  (cytosol)
   Genes: k79_129_31 or k79_28_8 or k79_56_16 or k79_56_23 or k79_91_43

9. N-acetylmuramate 6-phosphate hydrolase, EC 4.2.1.126
   N-acetylmuramate 6-phosphate + H2O -> N-Acetyl-D-glucosamine 6-phosphate + D-Lactate  (cytosol)
   Genes: k79_33_32

10. N-acetylglucosamine-6-phosphate deacetylase, EC 3.5.1.25
   N-Acetyl-D-glucosamine 6-phosphate + H2O -> Acetate + D-Glucosamine 6-phosphate  (cytosol)
   Genes: k79_150_22 or k79_24_55

11. Glucosamine-6-phosphate deaminase, EC 3.5.99.6
   D-Glucosamine 6-phosphate + H2O -> D-Fructose 6-phosphate + Ammonium  (cytosol)
   Genes: k79_24_56 or k79_59_22

12. Allulose 6-phosphate epimerase, EC 5.1.3.-
   Allulose 6-phosphate <-> D-Fructose 6-phosphate  (cytosol)
   Genes: k79_126_48

13. D-fructose 6-phosphate phosphatase
   D-Fructose 6-phosphate + H2O -> D-Fructose + Phosphate  (cytosol)
   Genes: k79_13_37 or k79_14_10 or k79_84_48

14. Hexokinase (D-fructose:ATP), EC 2.7.1.1, 2.7.1.4
   ATP + D-Fructose -> ADP + D-Fructose 6-phosphate + H+  (cytosol)
   Genes: k79_102_4 or k79_30_21 or k79_84_12 or k79_84_13 or k79_92_5

15. Mannitol-1-phosphate 5-dehydrogenase, EC 1.1.1.17
   D-Mannitol 1-phosphate + NAD+ <-> D-Fructose 6-phosphate + H+ + NADH  (cytosol)

16. Sorbitol-6-phosphate dehydrogenase, EC 1.1.1.140
   NAD+ + D-Sorbitol 6-phosphate <-> D-Fructose 6-phosphate + H+ + NADH  (cytosol)

17. N-acetylmannosamine 6-phosphate epimerase, EC 5.1.3.9
   N-Acetyl-D-mannosamine 6-phosphate <-> N-Acetyl-D-glucosamine 6-phosphate  (cytosol)
   Genes: k79_59_16

18. N-Acetylneuraminate lyase, EC 4.1.3.3
   N-Acetylneuraminate -> N-Acetyl-D-mannosamine + Pyruvate  (cytosol)
   Genes: k79_59_26

19. N-acetyl-D-mannosamine kinase, EC 2.7.1.60
   N-Acetyl-D-mannosamine + ATP -> N-Acetyl-D-mannosamine 6-phosphate + ADP + H+  (cytosol)
   Genes: k79_33_33 or k79_59_23 or k79_84_13

20. Alcohol dehydrogenase (methanol), EC 1.1.1.244
   Methanol + NAD+ <-> Formaldehyde + H+ + NADH  (cytosol)
   Genes: k79_70_22

21. Alcohol dehydrogenase (butanol), EC 1.1.1.-
   Butanol + NAD+ <-> Butanal + H+ + NADH  (cytosol)
   Genes: k79_70_22 or k79_77_32

22. Aldehyde dehydrogenase (butanal, NAD)
   Butanal + H2O + NAD+ -> Butyrate (n-C4:0) + 2 H+ + NADH  (cytosol)
   Genes: k79_112_27

23. Aldehyde dehydrogenase (phenylacetaldehyde, NAD), EC 1.2.1.39, 1.2.1.5
   H2O + NAD+ + Phenylacetaldehyde <-> 2 H+ + NADH + Phenylacetic acid  (cytosol)
   Genes: k79_112_27

24. Aldehyde dehydrogenase (propanal, NADP)
   H2O + NADP+ + Propanal -> 2 H+ + NADPH + Propionate (n-C3:0)  (cytosol)
   Genes: k79_133_81

25. Propionate kinase, EC 2.7.2.15
   ADP + Propanoyl phosphate <-> ATP + Propionate (n-C3:0)  (cytosol)
   Genes: k79_130_8

26. Allose kinase, EC 2.7.1.55
   D-Allose + ATP -> ADP + D-Allose 6-phosphate + H+  (cytosol)
   Genes: k79_116_1

27. Allose 6-phosphate isomerase, EC 5.3.1.6
   D-Allose 6-phosphate <-> Allulose 6-phosphate  (cytosol)
   Genes: k79_132_62

28. Allantoate amidohydrolase, EC 3.5.3.9
   Allantoate + 2 H2O + 2 H+ -> CO2 + 2 Ammonium + (-)-Ureidoglycolate  (cytosol)

29. Altronate hydrolase, EC 4.2.1.7
   D-Altronate -> 2-Dehydro-3-deoxy-D-gluconate + H2O  (cytosol)
   Genes: k79_93_33

30. 2-dehydro-3-deoxygluconokinase, EC 2.7.1.178, 2.7.1.45
   2-Dehydro-3-deoxy-D-gluconate + ATP -> 2-Dehydro-3-deoxy-D-gluconate 6-phosphate + ADP + H+  (cytosol)
   Genes: k79_93_28

31. L-ascorbate 6-phosphate lactonase, EC 3.1.1.-
   L-ascorbate-6-phosphate + H2O -> 3-keto-L-gulonate-6-phosphate + H+  (cytosol)

32. 3-keto-L-gulonate 6-phosphate decarboxylase, EC 4.1.1.85
   3-keto-L-gulonate-6-phosphate + H+ -> CO2 + L-Xylulose 5-phosphate  (cytosol)

33. L-xylulose 5-phosphate 3-epimerase, EC 5.-.-.-, 5.1.3.22
   L-Xylulose 5-phosphate -> L-Ribulose 5-phosphate  (cytosol)

34. L-ribulose-phosphate 4-epimerase, EC 5.1.3.4
   L-Ribulose 5-phosphate <-> D-Xylulose 5-phosphate  (cytosol)
   Genes: k79_126_48

35. 6-phospho-beta-glucosidase
   6-Phospho-beta-D-glucosyl-(1,4)-D-glucose + H2O -> D-Glucose 6-phosphate + D-Glucose  (cytosol)
   Genes: k79_160_22 or k79_30_19 or k79_33_28 or k79_70_17

36. 3,5-cyclic-nucleotide phosphodiesterase
   Cyclic diguanosine monophosphate + H2O -> 5-Phosphoguanylyl(3->5)guanosine + H+  (cytosol)
   Genes: k79_30_25 or k79_30_38 or k79_57_10 or k79_8_4 or k79_90_6

37. Cytidine hydrolase, EC 3.2.2.3, 3.2.2.8
   Cytidine + H2O -> Cytosine + D-Ribose  (cytosol)
   Genes: k79_129_14

38. Ribokinase, EC 2.7.1.15
   ATP + D-Ribose -> ADP + H+ + Alpha-D-Ribose 5-phosphate  (cytosol)
   Genes: k79_102_4 or k79_30_46 or k79_92_5

39. Phosphopentomutase, EC 5.4.2.2, 5.4.2.7
   Alpha-D-Ribose 1-phosphate <-> Alpha-D-Ribose 5-phosphate  (cytosol)
   Genes: k79_14_48 or k79_28_8 or k79_91_43

40. Ribose 5-phosphate phosphatase
   H2O + Alpha-D-Ribose 5-phosphate -> Phosphate + D-Ribose  (cytosol)
   Genes: k79_13_37 or k79_14_10 or k79_84_48

41. Diacetylchitobiose-6-phosphate hydrolase
   Diacetylchitobiose-6-phosphate + H2O -> N-Acetyl-D-glucosamine 6-phosphate + N-Acetyl-D-glucosamine  (cytosol)
   Genes: k79_33_28

42. 2,5-diketo-D-gluconate reductase
   2,5-diketo-D-gluconate + H+ + NADPH -> 2-Dehydro-L-gulonate + NADP+  (cytosol)
   Genes: k79_160_19 or k79_163_9

43. 2-Dehydro-L-gulonate reductase to gluconate (NADH)
   2-Dehydro-L-gulonate + H+ + NADH -> D-Gluconate + NAD+  (cytosol)

44. Deoxyribokinase, EC 2.7.1.15
   ATP + Deoxyribose -> 2-Deoxy-D-ribose 5-phosphate + ADP + H+  (cytosol)
   Genes: k79_102_4 or k79_30_46 or k79_92_5

45. Deoxyribose-phosphate aldolase, EC 4.1.2.4
   2-Deoxy-D-ribose 5-phosphate -> Acetaldehyde + Glyceraldehyde 3-phosphate  (cytosol)
   Genes: k79_79_36

46. Aldehyde dehydrogenase (acetaldehyde, NAD), EC 1.2.1.3, 1.2.1.5
   Acetaldehyde + H2O + NAD+ -> Acetate + 2 H+ + NADH  (cytosol)
   Genes: k79_112_27

47. Aldehyde dehydrogenase (acetaldehyde, NADP), EC 1.2.1.-, 1.2.1.4, 1.2.1.5
   Acetaldehyde + H2O + NADP+ -> Acetate + 2 H+ + NADPH  (cytosol)
   Genes: k79_112_27 or k79_133_81 or k79_19_6

48. Glyceraldehyde-3-phosphate phosphatase
   Glyceraldehyde 3-phosphate + H2O -> D-Glyceraldehyde + Phosphate  (cytosol)
   Genes: k79_129_31

49. Alcohol dehydrogenase (glycerol), EC 1.1.1.21, 1.1.1.72
   D-Glyceraldehyde + H+ + NADH <-> Glycerol + NAD+  (cytosol)
   Genes: k79_133_81 or k79_134_5 or k79_70_22 or k79_77_32

50. Glycerol dehydrogenase, EC 1.1.1.6
   Glycerol + NAD+ -> Dihydroxyacetone + H+ + NADH  (cytosol)
   Genes: k79_25_9

51. Dihydroxyacetone phosphotransferase, EC 2.7.1.121
   Dihydroxyacetone + Phosphoenolpyruvate -> Dihydroxyacetone phosphate + Pyruvate  (cytosol)
   Genes: k79_130_22 or (k79_130_21 and k79_130_22)

52. Alkaline phosphatase, EC 3.1.3.1, 3.1.3.2
   Dihydroxyacetone phosphate + H2O -> Dihydroxyacetone + Phosphate  (cytosol)
   Genes: k79_112_18

53. Glycerol-3-phosphate dehydrogenase (NADP), EC 1.1.1.94
   Glycerol 3-phosphate + NADP+ <-> Dihydroxyacetone phosphate + H+ + NADPH  (cytosol)
   Genes: k79_79_71

54. Tagatose-bisphosphate aldolase, EC 4.1.2.40
   D-Tagatose 1,6-biphosphate <-> Dihydroxyacetone phosphate + Glyceraldehyde 3-phosphate  (cytosol)
   Genes: k79_43_13

55. Glycerol kinase, EC 2.7.1.30
   ATP + Glycerol -> ADP + Glycerol 3-phosphate + H+  (cytosol)
   Genes: k79_21_42

56. Glycerol-3-phosphatase, EC 3.1.3.2, 3.1.3.21
   Glycerol 3-phosphate + H2O -> Glycerol + Phosphate  (cytosol)
   Genes: k79_14_10 or k79_35_13 or k79_84_48

57. Phosphopentomutase 2 (deoxyribose), EC 5.4.2.7
   2-Deoxy-D-ribose 1-phosphate <-> 2-Deoxy-D-ribose 5-phosphate  (cytosol)
   Genes: k79_14_48

58. D-fructose 1-phosphate phosphatase
   D-Fructose 1-phosphate + H2O -> D-Fructose + Phosphate  (cytosol)
   Genes: k79_13_37 or k79_14_10

59. Beta-fructofuranosidase, EC 3.2.1.26
   H2O + Sucrose 6-phosphate -> D-Fructose + D-Glucose 6-phosphate  (cytosol)
   Genes: k79_102_3 or k79_156_24 or k79_92_4

60. Fructose-1-phosphate kinase, EC 2.7.1.56
   ATP + D-Fructose 1-phosphate -> ADP + D-Fructose 1,6-bisphosphate + H+  (cytosol)
   Genes: k79_132_38 or k79_162_31 or k79_88_17

61. Glycerol 2-phosphate phosphatase (periplasmic), EC 3.1.3.19
   Glycerol 2-phosphate + H2O -> Glycerol + Phosphate  (periplasm)
   Genes: k79_112_18

62. Galactarate dehydratase, EC 4.2.1.42
   D-Galactarate -> 5-Dehydro-4-deoxy-D-glucarate + H2O  (cytosol)
   Genes: k79_93_33

63. 5-dehydro-4-deoxyglucarate aldolase, EC 4.1.2.20
   5-Dehydro-4-deoxy-D-glucarate -> 2-Hydroxy-3-oxopropanoate + Pyruvate  (cytosol)

64. Tartronate semialdehyde reductase, EC 1.1.1.60
   2-Hydroxy-3-oxopropanoate + H+ + NADH <-> (R)-Glycerate + NAD+  (cytosol)
   Genes: k79_130_26

65. A-galactosidase (melibiose), EC 3.2.1.22
   H2O + Melibiose -> D-Galactose + D-Glucose  (cytosol)
   Genes: k79_156_35 or k79_30_3 or k79_35_10

66. Galactokinase, EC 2.7.1.6
   ATP + D-Galactose <-> ADP + Alpha-D-Galactose 1-phosphate + H+  (cytosol)
   Genes: k79_21_47

67. Gamma-glutamyl-gamma-aminobutyric acid hydrolase, EC 3.5.1.94
   Gamma-glutamyl-gamma aminobutyric acid + H2O -> 4-Aminobutanoate + L-Glutamate  (cytosol)

68. Gamma glutamyl putrescine synthase, EC 6.3.1.11
   ATP + L-Glutamate + Putrescine -> ADP + Gamma-glutamyl-putrescine + H+ + Phosphate  (cytosol)
   Genes: k79_57_31

69. Gamma glutamyl putrescine oxidase
   Gamma-glutamyl-putrescine + H2O + O2 -> Gamma-glutamyl-gamma-butyraldehyde + Hydrogen peroxide + Ammonium  (cytosol)
   Genes: k79_136_6

70. Glycine transaminase, EC 2.6.1.4, 2.6.1.44
   L-Glutamate + Glyoxylate -> 2-Oxoglutarate + Glycine  (cytosol)
   Genes: k79_13_2

71. Galactitol-1-phosphate dehydrogenase, EC 1.1.1.251
   Galactitol 1-phosphate + NAD+ <-> H+ + NADH + D-Tagatose 6-phosphate  (cytosol)

72. Phosphofructokinase, EC 2.7.1.11, 2.7.1.144, 2.7.1.56
   ATP + D-Tagatose 6-phosphate -> ADP + H+ + D-Tagatose 1,6-biphosphate  (cytosol)
   Genes: k79_102_4 or k79_130_11 or k79_132_38 or k79_88_17

73. Glucuronate isomerase (D-galacturonate), EC 5.3.1.12
   D-Galacturonate <-> D-Tagaturonate  (cytosol)
   Genes: k79_93_35

74. Tagaturonate reductase, EC 1.1.1.58
   D-Altronate + NAD+ <-> H+ + NADH + D-Tagaturonate  (cytosol)
   Genes: k79_93_34

75. Hydroxypyruvate reductase (NADH), EC 1.1.1.26, 1.1.1.29, 1.1.1.81
   H+ + Hydroxypyruvate + NADH -> (R)-Glycerate + NAD+  (cytosol)
   Genes: k79_119_40 or k79_128_3

76. Acetyl-CoA:hexanoate-CoA transferase, EC 2.8.3.8
   Acetyl-CoA + Hexanoate (n-C6:0) -> Acetate + Hexanoyl-CoA (n-C6:0CoA)  (cytosol)

77. Myo-Inositol:oxygen oxidoreductase, EC 1.13.99.1
   Myo-Inositol + O2 <-> D-Glucuronate + H2O + H+  (cytosol)

78. Glucuronate isomerase (D-glucuronate), EC 5.3.1.12
   D-Glucuronate <-> D-Fructuronate  (cytosol)
   Genes: k79_93_35

79. B-galactosidase, EC 3.2.1.108, 3.2.1.23
   H2O + Lactose -> D-Galactose + D-Glucose  (cytosol)
   Genes: k79_152_1 or k79_84_40

80. B-galactosidase, EC 3.2.1.108, 3.2.1.23
   H2O + Lactose -> D-Galactose + D-Glucose  (periplasm)
   Genes: k79_24_5

81. Lactaldehyde dehydrogenase, EC 1.2.1.22
   H2O + L-Lactaldehyde + NAD+ -> 2 H+ + L-Lactate + NADH  (cytosol)
   Genes: k79_112_27

82. Lacaldehyde reductase (S-propane-1,2-diol forming), EC 1.1.1.77
   H+ + L-Lactaldehyde + NADH <-> (S)-Propane-1,2-diol + NAD+  (cytosol)
   Genes: k79_112_27 or k79_70_22

83. 2-O-alpha-mannosyl-6-phosphate-D-glycerate hydrolase, EC 3.2.1.170
   H2O + 2(alpha-D-Mannosyl-6-phosphate)-D-glycerate -> (R)-Glycerate + D-Mannose 6-phosphate  (cytosol)
   Genes: k79_84_8

84. Mannose 6-phosphate phosphatase
   H2O + D-Mannose 6-phosphate -> D-Mannose + Phosphate  (cytosol)
   Genes: k79_129_31 or k79_13_37 or k79_14_10 or k79_84_48

85. Hexokinase (D-mannose:ATP), EC 2.7.1.1, 2.7.1.7
   ATP + D-Mannose -> ADP + H+ + D-Mannose 6-phosphate  (cytosol)
   Genes: k79_30_21 or k79_59_23

86. Phosphomannomutase, EC 5.4.2.8
   D-Mannose 1-phosphate <-> D-Mannose 6-phosphate  (cytosol)
   Genes: k79_28_8 or k79_91_43

87. 2-methylcitrate dehydratase, EC 4.2.1.79
   2-Methylcitrate -> Cis-2-Methylaconitate + H2O  (cytosol)

88. 2-methylisocitrate dehydratase, EC 4.2.1.99
   Cis-2-Methylaconitate + H2O <-> Methylisocitrate  (cytosol)
   Genes: k79_153_58

89. Maltodextrin glucosidase (maltoheptaose), EC 3.2.1.20
   H2O + Maltoheptaose -> D-Glucose + Maltohexaose  (cytosol)
   Genes: k79_35_10 or k79_62_27

90. Maltodextrin glucosidase (maltohexaose), EC 3.2.1.20
   H2O + Maltohexaose -> D-Glucose + Maltopentaose  (cytosol)
   Genes: k79_35_10 or k79_62_27

91. Maltodextrin glucosidase (maltopentaose), EC 3.2.1.20, 3.2.1.74
   H2O + Maltopentaose -> D-Glucose + Maltotetraose  (cytosol)
   Genes: k79_35_10 or k79_62_27

92. Maltodextrin glucosidase (maltotetraose)
   H2O + Maltotetraose -> D-Glucose + Maltotriose  (cytosol)
   Genes: k79_35_10 or k79_62_27 or k79_91_7

93. Maltodextrin glucosidase (maltotriose), EC 3.2.1.20
   H2O + Maltotriose -> D-Glucose + Maltose  (cytosol)
   Genes: k79_35_10 or k79_62_27 or k79_91_7

94. Maltose trehalose isomerase, EC 5.4.99.16
   Trehalose <-> Maltose  (cytosol)
   Genes: k79_14_52 or k79_50_1 or k79_70_26

95. Maltodextrin phosphorylase (maltopentaose), EC 2.4.1.1
   Maltopentaose + Phosphate <-> D-Glucose 1-phosphate + Maltotetraose  (cytosol)
   Genes: k79_21_14

96. Maltodextrin phosphorylase (maltohexaose), EC 2.4.1.1
   Maltohexaose + Phosphate <-> D-Glucose 1-phosphate + Maltopentaose  (cytosol)
   Genes: k79_21_14

97. Maltodextrin phosphorylase (maltoheptaose), EC 2.4.1.1
   Maltoheptaose + Phosphate <-> D-Glucose 1-phosphate + Maltohexaose  (cytosol)
   Genes: k79_21_14

98. 2-Oxobutanoate formate lyase, EC 2.3.1.54
   2-Oxobutanoate + CoA -> Formate + Propanoyl-CoA  (cytosol)
   Genes: k79_13_40 or k79_13_41 or k79_24_45 or (k79_13_40 and k79_13_41)

99. Propanoyl-CoA: succinate CoA-transferase, EC 2.8.3.1
   Propanoyl-CoA + Succinate -> Propionate (n-C3:0) + Succinyl-CoA  (cytosol)

100. Phosphate acetyltransferase, EC 2.3.1.222, 2.3.1.8
   Phosphate + Propanoyl-CoA -> CoA + Propanoyl phosphate  (cytosol)
   Genes: k79_13_28 or k79_57_25

101. Phosphoglycolate phosphatase, EC 3.1.3.18
   2-Phosphoglycolate + H2O -> Glycolate + Phosphate  (cytosol)
   Genes: k79_129_31 or k79_156_25 or k79_56_16

102. Propane-1,2-diol:NADP+ 1-oxidoreductase, EC 1.1.1
   H+ + D-Lactaldehyde + NADPH -> (R)-Propane-1,2-diol + NADP+  (cytosol)
   Genes: k79_160_19 or k79_163_9

103. Ribose 5-phosphate phosphatase
   H2O + Alpha-D-Ribose 5-phosphate -> Phosphate + D-Ribose  (periplasm)
   Genes: k79_112_18

104. Sucrose hydrolyzing enzyme, EC 2.4.1.10, 2.4.1.4, 2.4.1.9, 3.2.1.10, 3.2.1.20, 3.2.1.26, 3.2.1.48
   H2O + Sucrose -> D-Fructose + D-Glucose  (cytosol)
   Genes: k79_129_32 or k79_14_52 or k79_156_24 or k79_33_28 or k79_62_27 or k79_92_4

105. D Tagatose 1 phosphate kinase
   ATP + D-Tagatose-1-phosphate -> ADP + 3 H+ + D-Tagatose 1,6-biphosphate  (cytosol)
   Genes: k79_102_4 or k79_162_31

106. L(+)-tartrate dehydratase, EC 4.2.1.32
   L-tartrate -> H2O + Oxaloacetate  (cytosol)
   Genes: k79_57_23

107. Trehalose-6-phosphate hydrolase, EC 3.2.1.122, 3.2.1.93
   H2O + Alpha,alpha'-Trehalose 6-phosphate -> D-Glucose 6-phosphate + D-Glucose  (cytosol)
   Genes: k79_62_27 or k79_70_26

108. Trehalose-phosphatase, EC 3.1.3.12
   H2O + Alpha,alpha'-Trehalose 6-phosphate -> Phosphate + Trehalose  (cytosol)
   Genes: k79_130_8

109. UDPglucose 4-epimerase, EC 5.1.3.2
   UDPglucose <-> UDPgalactose  (cytosol)
   Genes: k79_21_45 or k79_33_5 or k79_5_10 or k79_5_12

110. UDPglucose pyrophosphohydrolase, EC 3.6.1.45, 3.6.1.8, 3.6.1.9
   H2O + UDPglucose -> D-Glucose 1-phosphate + 2 H+ + UMP  (periplasm)
   Genes: k79_153_11

111. Uridine hydrolase, EC 3.2.2.3
   H2O + Uridine -> D-Ribose + Uracil  (cytosol)
   Genes: k79_129_14